Pathway: Biosynthesis of amino acids - Pseudomonas tructae
KEGG pathway ptk01230
Organism: Pseudomonas tructae (Prokaryotes > Bacteria > other Gammaproteobacteria > Pseudomonas)
The steps and any description are KEGG's general ones. This genome's genes are matched to them by orthology.
Class: Pathway map

This map presents a modular architecture of the biosynthesis pathways of twenty amino acids, which may be viewed as consisting of the core part and its extensions. The core part is the KEGG module for conversion of three-carbon compounds from glyceraldehyde-3P to pyruvate, together with the pathways around serine and glycine. This KEGG module is the most conserved one in the KEGG MODULE database and is found in almost all the completely sequenced genomes. The extensions are the pathways containing the reaction modules RM001, RM033, RM032, and RM002 for biosynthesis of branched-chain amino acids (left) and basic amino acids (bottom), and the pathways for biosynthesis of histidine and aromatic amino acids (top right). It is interesting to note that the so-called essential amino acids that cannot be synthesized in human and other organisms generally appear in these extensions. Furthermore, the bottom extension of basic amino acids appears to be most divergent containing multiple pathways for lysine biosynthesis and multiple gene sets for arginine biosynthesis.

Valine/isoleucine biosynthesis, pyruvate => valine / 2-oxobutanoate => isoleucine (module M00019, complete in this genome):
1. Pyruvate => (S)-2-Acetolactate. (S)-2-Acetolactate + CO2 <=> 2 Pyruvate (R00226, EC 2.2.1.6). Catalysed by acetolactate synthase I/II/III large subunit: EXN22_08375, EXN22_22150, EXN22_23660; acetolactate synthase I/III small subunit: ilvN (EXN22_23655).
2. (S)-2-Acetolactate <=> 3-Hydroxy-3-methyl-2-oxobutanoic acid (R05071, EC 1.1.1.86). Catalysed by ketol-acid reductoisomerase: ilvC (EXN22_23650).
3. 3-Hydroxy-3-methyl-2-oxobutanoic acid => (R)-2,3-Dihydroxy-3-methylbutanoate. (R)-2,3-Dihydroxy-3-methylbutanoate + NADP+ <=> 3-Hydroxy-3-methyl-2-oxobutanoic acid + NADPH + H+ (R04440, EC 1.1.1.86). Catalysed by ketol-acid reductoisomerase: ilvC.
Alternative to steps 2-3: (S)-2-Acetolactate => (R)-2,3-Dihydroxy-3-methylbutanoate. (R)-2,3-Dihydroxy-3-methylbutanoate + NADP+ <=> (S)-2-Acetolactate + NADPH + H+ (R04439, EC 1.1.1.86). Catalysed by ketol-acid reductoisomerase: ilvC.
4. (R)-2,3-Dihydroxy-3-methylbutanoate => 3-Methyl-2-oxobutanoic acid. (R)-2,3-Dihydroxy-3-methylbutanoate <=> 3-Methyl-2-oxobutanoic acid + H2O (R04441, EC 4.2.1.9). Catalysed by dihydroxy-acid dehydratase: EXN22_02715.
5. 3-Methyl-2-oxobutanoic acid <=> L-Valine. L-Valine + 2-Oxoglutarate <=> 3-Methyl-2-oxobutanoic acid + L-Glutamate (R01214, EC 2.6.1.42). Catalysed by branched-chain amino acid aminotransferase: EXN22_18320.
6. New starting compound: 2-Oxobutanoate => (S)-2-Aceto-2-hydroxybutanoate. Pyruvate + 2-Oxobutanoate <=> (S)-2-Aceto-2-hydroxybutanoate + CO2 (R08648, EC 2.2.1.6). Catalysed by acetolactate synthase I/II/III large subunit: EXN22_08375, EXN22_22150, EXN22_23660; acetolactate synthase I/III small subunit: ilvN.
7. (S)-2-Aceto-2-hydroxybutanoate <=> (R)-3-Hydroxy-3-methyl-2-oxopentanoate (R05069, EC 1.1.1.86). Catalysed by ketol-acid reductoisomerase: ilvC.
8. (R)-3-Hydroxy-3-methyl-2-oxopentanoate => (R)-2,3-Dihydroxy-3-methylpentanoate. (R)-2,3-Dihydroxy-3-methylpentanoate + NADP+ <=> (R)-3-Hydroxy-3-methyl-2-oxopentanoate + NADPH + H+ (R05068, EC 1.1.1.86). Catalysed by ketol-acid reductoisomerase: ilvC.
9. (R)-2,3-Dihydroxy-3-methylpentanoate => (S)-3-Methyl-2-oxopentanoic acid. (R)-2,3-Dihydroxy-3-methylpentanoate <=> (S)-3-Methyl-2-oxopentanoic acid + H2O (R05070, EC 4.2.1.9). Catalysed by dihydroxy-acid dehydratase: EXN22_02715.
10. (S)-3-Methyl-2-oxopentanoic acid <=> L-Isoleucine. L-Isoleucine + 2-Oxoglutarate <=> (S)-3-Methyl-2-oxopentanoic acid + L-Glutamate (R02199, EC 2.6.1.42). Catalysed by branched-chain amino acid aminotransferase: EXN22_18320.

Lysine biosynthesis, succinyl-DAP pathway, aspartate => lysine (module M00016, complete in this genome):
1. L-Aspartate => 4-Phospho-L-aspartate. ATP + L-Aspartate <=> ADP + 4-Phospho-L-aspartate (R00480, EC 2.7.2.4). Catalysed by aspartate kinase: EXN22_08930.
2. 4-Phospho-L-aspartate => L-Aspartate 4-semialdehyde. L-Aspartate 4-semialdehyde + Orthophosphate + NADP+ <=> 4-Phospho-L-aspartate + NADPH + H+ (R02291, EC 1.2.1.11). Catalysed by aspartate-semialdehyde dehydrogenase: asd (EXN22_19615).
3. L-Aspartate 4-semialdehyde => (2S,4S)-4-Hydroxy-2,3,4,5-tetrahydrodipicolinate. L-Aspartate 4-semialdehyde + Pyruvate <=> (2S,4S)-4-Hydroxy-2,3,4,5-tetrahydrodipicolinate + H2O (R10147, EC 4.3.3.7). Catalysed by 4-hydroxy-tetrahydrodipicolinate synthase: EXN22_08045, EXN22_12830.
4. (2S,4S)-4-Hydroxy-2,3,4,5-tetrahydrodipicolinate => 2,3,4,5-Tetrahydrodipicolinate. 2,3,4,5-Tetrahydrodipicolinate + NAD+ + H2O <=> (2S,4S)-4-Hydroxy-2,3,4,5-tetrahydrodipicolinate + NADH + H+ (R04198, EC 1.17.1.8). Catalysed by 4-hydroxy-tetrahydrodipicolinate reductase: EXN22_23905. Alternatively: 2,3,4,5-Tetrahydrodipicolinate + NADP+ + H2O <=> (2S,4S)-4-Hydroxy-2,3,4,5-tetrahydrodipicolinate + NADPH + H+ (R04199, EC 1.17.1.8). Catalysed by 4-hydroxy-tetrahydrodipicolinate reductase: EXN22_23905.
5. 2,3,4,5-Tetrahydrodipicolinate => N-Succinyl-2-L-amino-6-oxoheptanedioate. Succinyl-CoA + 2,3,4,5-Tetrahydrodipicolinate + H2O <=> CoA + N-Succinyl-2-L-amino-6-oxoheptanedioate (R04365, EC 2.3.1.117). Catalysed by 2,3,4,5-tetrahydropyridine-2,6-dicarboxylate N-succinyltransferase: dapD (EXN22_07375).
6. N-Succinyl-2-L-amino-6-oxoheptanedioate => N-Succinyl-LL-2,6-diaminoheptanedioate. N-Succinyl-LL-2,6-diaminoheptanedioate + 2-Oxoglutarate <=> N-Succinyl-2-L-amino-6-oxoheptanedioate + L-Glutamate (R04475, EC 2.6.1.17). Catalysed by acetylornithine/N-succinyldiaminopimelate aminotransferase: EXN22_25360; N-succinyldiaminopimelate aminotransferase: dapC (EXN22_07395).
7. N-Succinyl-LL-2,6-diaminoheptanedioate => LL-2,6-Diaminoheptanedioate. N-Succinyl-LL-2,6-diaminoheptanedioate + H2O <=> Succinate + LL-2,6-Diaminoheptanedioate (R02734, EC 3.5.1.18). Catalysed by succinyl-diaminopimelate desuccinylase: EXN22_07350.
8. LL-2,6-Diaminoheptanedioate <=> meso-2,6-Diaminoheptanedioate (R02735, EC 5.1.1.7). Catalysed by diaminopimelate epimerase: EXN22_00680, dapF (EXN22_13125).
9. meso-2,6-Diaminoheptanedioate => L-Lysine. meso-2,6-Diaminoheptanedioate <=> L-Lysine + CO2 (R00451, EC 4.1.1.20). Catalysed by diaminopimelate decarboxylase: lysA (EXN22_00675), EXN22_13290.

Shikimate pathway, phosphoenolpyruvate + erythrose-4P => chorismate (module M00022, complete in this genome):
1. Phosphoenolpyruvate + D-Erythrose 4-phosphate => 2-Dehydro-3-deoxy-D-arabino-heptonate 7-phosphate. Phosphoenolpyruvate + D-Erythrose 4-phosphate + H2O <=> 2-Dehydro-3-deoxy-D-arabino-heptonate 7-phosphate + Orthophosphate (R01826, EC 2.5.1.54). Catalysed by 3-deoxy-7-phosphoheptulonate synthase: EXN22_14435, EXN22_18485, EXN22_20005.
2. 2-Dehydro-3-deoxy-D-arabino-heptonate 7-phosphate => 3-Dehydroquinate. 2-Dehydro-3-deoxy-D-arabino-heptonate 7-phosphate <=> 3-Dehydroquinate + Orthophosphate (R03083, EC 4.2.3.4). Catalysed by 3-dehydroquinate synthase: EXN22_02965.
3. 3-Dehydroquinate => 3-Dehydroshikimate. 3-Dehydroquinate <=> 3-Dehydroshikimate + H2O (R03084, EC 4.2.1.10). Catalysed by 3-dehydroquinate dehydratase II: aroQ (EXN22_04480).
4. 3-Dehydroshikimate => Shikimate. Shikimate + NADP+ <=> 3-Dehydroshikimate + NADPH + H+ (R02413, EC 1.1.1.25). Catalysed by shikimate dehydrogenase: EXN22_01715.
5. Shikimate => Shikimate 3-phosphate. ATP + Shikimate <=> ADP + Shikimate 3-phosphate (R02412, EC 2.7.1.71). Catalysed by shikimate kinase: aroK (EXN22_02960).
6. Shikimate 3-phosphate => 5-O-(1-Carboxyvinyl)-3-phosphoshikimate. Phosphoenolpyruvate + Shikimate 3-phosphate <=> Orthophosphate + 5-O-(1-Carboxyvinyl)-3-phosphoshikimate (R03460, EC 2.5.1.19). Catalysed by 3-phosphoshikimate 1-carboxyvinyltransferase: EXN22_14370; cyclohexadieny/prephenate dehydrogenase / 3-phosphoshikimate 1-carboxyvinyltransferase: EXN22_20430.
7. 5-O-(1-Carboxyvinyl)-3-phosphoshikimate => Chorismate. 5-O-(1-Carboxyvinyl)-3-phosphoshikimate <=> Chorismate + Orthophosphate (R01714, EC 4.2.3.5). Catalysed by chorismate synthase: EXN22_20230.

Histidine biosynthesis, PRPP => histidine (module M00026, complete in this genome):
1. 5-Phospho-alpha-D-ribose 1-diphosphate => 1-(5-Phospho-D-ribosyl)-ATP. 1-(5-Phospho-D-ribosyl)-ATP + Diphosphate <=> ATP + 5-Phospho-alpha-D-ribose 1-diphosphate (R01071, EC 2.4.2.17). Catalysed by ATP phosphoribosyltransferase: EXN22_06505; ATP phosphoribosyltransferase regulatory subunit: EXN22_04020.
2. 1-(5-Phospho-D-ribosyl)-ATP => Phosphoribosyl-AMP. 1-(5-Phospho-D-ribosyl)-ATP + H2O <=> Phosphoribosyl-AMP + Diphosphate (R04035, EC 3.6.1.31). Catalysed by phosphoribosyl-ATP pyrophosphohydrolase: EXN22_03405.
3. Phosphoribosyl-AMP => 5-(5-Phospho-D-ribosylaminoformimino)-1-(5-phosphoribosyl)-imidazole-4-carboxamide. Phosphoribosyl-AMP + H2O <=> 5-(5-Phospho-D-ribosylaminoformimino)-1-(5-phosphoribosyl)-imidazole-4-carboxamide (R04037, EC 3.5.4.19). Catalysed by phosphoribosyl-AMP cyclohydrolase: hisI (EXN22_03410).
4. 5-(5-Phospho-D-ribosylaminoformimino)-1-(5-phosphoribosyl)-imidazole-4-carboxamide <=> N-(5'-Phospho-D-1'-ribulosylformimino)-5-amino-1-(5''-phospho-D-ribosyl)-4-imidazolecarboxamide (R04640, EC 5.3.1.16). Catalysed by phosphoribosylformimino-5-aminoimidazole carboxamide ribotide isomerase: hisA (EXN22_25810).
5. N-(5'-Phospho-D-1'-ribulosylformimino)-5-amino-1-(5''-phospho-D-ribosyl)-4-imidazolecarboxamide => D-erythro-1-(Imidazol-4-yl)glycerol 3-phosphate. N-(5'-Phospho-D-1'-ribulosylformimino)-5-amino-1-(5''-phospho-D-ribosyl)-4-imidazolecarboxamide + L-Glutamine <=> D-erythro-1-(Imidazol-4-yl)glycerol 3-phosphate + 1-(5'-Phosphoribosyl)-5-amino-4-imidazolecarboxamide + L-Glutamate (R04558, EC 4.3.2.10). Catalysed by imidazole glycerol-phosphate synthase subunit HisF: hisF (EXN22_25805); imidazole glycerol-phosphate synthase subunit HisH: hisH (EXN22_25820).
6. D-erythro-1-(Imidazol-4-yl)glycerol 3-phosphate => 3-(Imidazol-4-yl)-2-oxopropyl phosphate. D-erythro-1-(Imidazol-4-yl)glycerol 3-phosphate <=> 3-(Imidazol-4-yl)-2-oxopropyl phosphate + H2O (R03457, EC 4.2.1.19). Catalysed by imidazoleglycerol-phosphate dehydratase: hisB (EXN22_25825).
7. 3-(Imidazol-4-yl)-2-oxopropyl phosphate => L-Histidinol phosphate. L-Histidinol phosphate + 2-Oxoglutarate <=> 3-(Imidazol-4-yl)-2-oxopropyl phosphate + L-Glutamate (R03243, EC 2.6.1.9). Catalysed by histidinol-phosphate aminotransferase: EXN22_06515.
8. L-Histidinol phosphate => L-Histidinol. Reaction R03013. No gene is listed for this step.
9. L-Histidinol => L-Histidinal. L-Histidinol + NAD+ <=> L-Histidinal + NADH + H+ (R03012, EC 1.1.1.23). Catalysed by histidinol dehydrogenase: hisD (EXN22_06510).
10. L-Histidinal => L-Histidine. L-Histidinal + H2O + NAD+ <=> L-Histidine + NADH + H+ (R01163, EC 1.1.1.23). Catalysed by histidinol dehydrogenase: hisD.

Tryptophan biosynthesis, chorismate => tryptophan (module M00023, complete in this genome):
1. Chorismate => Anthranilate. Chorismate + Ammonia <=> Anthranilate + Pyruvate + H2O (R00985, EC 4.1.3.27). Catalysed by anthranilate synthase component I: EXN22_25095; anthranilate synthase component II: EXN22_25085. Alternatively: Chorismate + L-Glutamine <=> Anthranilate + Pyruvate + L-Glutamate (R00986, EC 4.1.3.27). Catalysed by anthranilate synthase component I: EXN22_25095; anthranilate synthase component II: EXN22_25085.
2. Anthranilate => N-(5-Phospho-D-ribosyl)anthranilate. N-(5-Phospho-D-ribosyl)anthranilate + Diphosphate <=> Anthranilate + 5-Phospho-alpha-D-ribose 1-diphosphate (R01073, EC 2.4.2.18). Catalysed by anthranilate phosphoribosyltransferase: trpD (EXN22_25080).
3. N-(5-Phospho-D-ribosyl)anthranilate <=> 1-(2-Carboxyphenylamino)-1-deoxy-D-ribulose 5-phosphate (R03509, EC 5.3.1.24). Catalysed by phosphoribosylanthranilate isomerase: EXN22_19595.
4. 1-(2-Carboxyphenylamino)-1-deoxy-D-ribulose 5-phosphate => Indoleglycerol phosphate. 1-(2-Carboxyphenylamino)-1-deoxy-D-ribulose 5-phosphate <=> Indoleglycerol phosphate + CO2 + H2O (R03508, EC 4.1.1.48). Catalysed by indole-3-glycerol phosphate synthase: trpC (EXN22_25075).
5. Indoleglycerol phosphate => L-Tryptophan. L-Serine + Indoleglycerol phosphate <=> L-Tryptophan + D-Glyceraldehyde 3-phosphate + H2O (R02722, EC 4.2.1.20). Catalysed by tryptophan synthase alpha chain: EXN22_01725; tryptophan synthase beta chain: trpB (EXN22_01730).

Ornithine biosynthesis, glutamate => ornithine (module M00028, complete in this genome):
1. L-Glutamate => N-Acetyl-L-glutamate. Acetyl-CoA + L-Glutamate <=> CoA + N-Acetyl-L-glutamate (R00259, EC 2.3.1.1). Catalysed by glutamate N-acetyltransferase / amino-acid N-acetyltransferase: argJ (EXN22_22600); amino-acid N-acetyltransferase: argA (EXN22_00330).
2. N-Acetyl-L-glutamate => N-Acetyl-L-glutamate 5-phosphate. ATP + N-Acetyl-L-glutamate <=> ADP + N-Acetyl-L-glutamate 5-phosphate (R02649, EC 2.7.2.8). Catalysed by acetylglutamate kinase: argB (EXN22_00900).
3. N-Acetyl-L-glutamate 5-phosphate => N-Acetyl-L-glutamate 5-semialdehyde. N-Acetyl-L-glutamate 5-semialdehyde + Orthophosphate + NADP+ <=> N-Acetyl-L-glutamate 5-phosphate + NADPH + H+ (R03443, EC 1.2.1.38). Catalysed by N-acetyl-gamma-glutamyl-phosphate reductase: argC (EXN22_11735), EXN22_25015.
4. N-Acetyl-L-glutamate 5-semialdehyde => N-Acetylornithine. N-Acetylornithine + 2-Oxoglutarate <=> N-Acetyl-L-glutamate 5-semialdehyde + L-Glutamate (R02283, EC 2.6.1.11). Catalysed by acetylornithine/N-succinyldiaminopimelate aminotransferase: EXN22_25360.
5. N-Acetylornithine => L-Ornithine. N-Acetylornithine + H2O <=> Acetate + L-Ornithine (R00669, EC 3.5.1.16). Catalysed by acetylornithine deacetylase: EXN22_00335, argE (EXN22_14295). Alternatively: N-Acetylornithine + L-Glutamate <=> L-Ornithine + N-Acetyl-L-glutamate (R02282, EC 2.3.1.35). Catalysed by glutamate N-acetyltransferase / amino-acid N-acetyltransferase: argJ.

Glycolysis, core module involving three-carbon compounds (module M00002, complete in this genome):
1. Glycerone phosphate <=> D-Glyceraldehyde 3-phosphate. D-Glyceraldehyde 3-phosphate <=> Glycerone phosphate (R01015, EC 5.3.1.1). Catalysed by triosephosphate isomerase (TIM): EXN22_23855.
2. D-Glyceraldehyde 3-phosphate <=> 3-Phospho-D-glyceroyl phosphate. D-Glyceraldehyde 3-phosphate + Orthophosphate + NAD+ <=> 3-Phospho-D-glyceroyl phosphate + NADH + H+ (R01061, EC 1.2.1.12). Catalysed by glyceraldehyde 3-phosphate dehydrogenase (phosphorylating): gap (EXN22_06690), EXN22_18845.
3. 3-Phospho-D-glyceroyl phosphate <=> 3-Phospho-D-glycerate. ATP + 3-Phospho-D-glycerate <=> ADP + 3-Phospho-D-glyceroyl phosphate (R01512, EC 2.7.2.3). Catalysed by phosphoglycerate kinase: EXN22_03670.
4. 3-Phospho-D-glycerate <=> 2-Phospho-D-glycerate. 2-Phospho-D-glycerate <=> 3-Phospho-D-glycerate (R01518, EC 5.4.2.12). Catalysed by 2,3-bisphosphoglycerate-independent phosphoglycerate mutase: EXN22_03210.
5. 2-Phospho-D-glycerate <=> Phosphoenolpyruvate. 2-Phospho-D-glycerate <=> Phosphoenolpyruvate + H2O (R00658, EC 4.2.1.11). Catalysed by enolase 1/2/3: EXN22_07510.
6. Phosphoenolpyruvate => Pyruvate. ATP + Pyruvate <=> ADP + Phosphoenolpyruvate (R00200, EC 2.7.1.40). Catalysed by pyruvate kinase: pyk (EXN22_09520), pyk (EXN22_22350).

Threonine biosynthesis, aspartate => homoserine => threonine (module M00018, complete in this genome):
1. L-Aspartate => 4-Phospho-L-aspartate. Reaction R00480 (EXN22_08930), as in step 1 of module M00016.
2. 4-Phospho-L-aspartate => L-Aspartate 4-semialdehyde. Reaction R02291 (asd), as in step 2 of module M00016.
3. L-Aspartate 4-semialdehyde => L-Homoserine. L-Homoserine + NAD+ <=> L-Aspartate 4-semialdehyde + NADH + H+ (R01773, EC 1.1.1.3). Catalysed by homoserine dehydrogenase: EXN22_07075. Alternatively: L-Homoserine + NADP+ <=> L-Aspartate 4-semialdehyde + NADPH + H+ (R01775, EC 1.1.1.3). Catalysed by homoserine dehydrogenase: EXN22_07075.
4. L-Homoserine => O-Phospho-L-homoserine. ATP + L-Homoserine <=> ADP + O-Phospho-L-homoserine (R01771, EC 2.7.1.39). Catalysed by phosphoserine / homoserine phosphotransferase: thrH (EXN22_18440); homoserine kinase type II: EXN22_01925.
5. O-Phospho-L-homoserine => L-Threonine. O-Phospho-L-homoserine + H2O <=> L-Threonine + Orthophosphate (R01466, EC 4.2.3.1). Catalysed by threonine synthase: EXN22_07080.

Pentose phosphate pathway, non-oxidative phase, fructose-6P => ribose-5P (module M00007, complete in this genome):
1. D-Fructose 6-phosphate + D-Glyceraldehyde 3-phosphate <=> D-Erythrose 4-phosphate + D-Xylulose 5-phosphate (R01067, EC 2.2.1.1). Catalysed by transketolase: tkt (EXN22_03660).
2. D-Erythrose 4-phosphate + D-Fructose 6-phosphate <=> Sedoheptulose 7-phosphate + D-Glyceraldehyde 3-phosphate. Sedoheptulose 7-phosphate + D-Glyceraldehyde 3-phosphate <=> D-Erythrose 4-phosphate + D-Fructose 6-phosphate (R08575, EC 2.2.1.2). Catalysed by transaldolase: tal (EXN22_18750).
3. Sedoheptulose 7-phosphate + D-Glyceraldehyde 3-phosphate <=> D-Ribose 5-phosphate + D-Xylulose 5-phosphate (R01641, EC 2.2.1.1). Catalysed by transketolase: tkt.
4. D-Xylulose 5-phosphate <=> D-Ribulose 5-phosphate. D-Ribulose 5-phosphate <=> D-Xylulose 5-phosphate (R01529, EC 5.1.3.1). Catalysed by ribulose-phosphate 3-epimerase: EXN22_13305, EXN22_25105.
5. D-Ribulose 5-phosphate <=> D-Ribose 5-phosphate. D-Ribose 5-phosphate <=> D-Ribulose 5-phosphate (R01056, EC 5.3.1.6). Catalysed by ribose 5-phosphate isomerase A: rpiA (EXN22_02580), rpiA (EXN22_13915).

Serine biosynthesis, glycerate-3P => serine (module M00020, complete in this genome):
1. 3-Phospho-D-glycerate <=> 3-Phosphonooxypyruvate. 3-Phospho-D-glycerate + NAD+ <=> 3-Phosphonooxypyruvate + NADH + H+ (R01513, EC 1.1.1.95). Catalysed by D-3-phosphoglycerate dehydrogenase / 2-oxoglutarate reductase: EXN22_02555.
2. 3-Phosphonooxypyruvate <=> O-Phospho-L-serine. O-Phospho-L-serine + 2-Oxoglutarate <=> 3-Phosphonooxypyruvate + L-Glutamate (R04173, EC 2.6.1.52). Catalysed by phosphoserine aminotransferase: serC (EXN22_20440).
3. O-Phospho-L-serine => L-Serine. O-Phospho-L-serine + H2O <=> L-Serine + Orthophosphate (R00582, EC 3.1.3.3). Catalysed by phosphoserine phosphatase: serB (EXN22_03920); phosphoserine / homoserine phosphotransferase: thrH.

Phenylalanine biosynthesis, chorismate => phenylpyruvate => phenylalanine (module M00024, complete in this genome):
1. Chorismate <=> Prephenate (R01715, EC 5.4.99.5). Catalysed by chorismate mutase: EXN22_03250; chorismate mutase / prephenate dehydratase: pheA (EXN22_20435).
2. Prephenate => Phenylpyruvate. Prephenate <=> Phenylpyruvate + H2O + CO2 (R01373, EC 4.2.1.51). Catalysed by chorismate mutase / prephenate dehydratase: pheA.
3. Phenylpyruvate => L-Phenylalanine. L-Phenylalanine + 2-Oxoglutarate <=> Phenylpyruvate + L-Glutamate (R00694, EC 2.6.1.1, 2.6.1.57, 2.6.1.9). Catalysed by aspartate aminotransferase: EXN22_08830; histidinol-phosphate aminotransferase: EXN22_06515; aromatic-amino-acid transaminase: EXN22_15130, EXN22_19715.

Tyrosine biosynthesis, chorismate => arogenate => tyrosine (module M00040, complete in this genome):
1. Chorismate => Prephenate. Reaction R01715 (EXN22_03250, pheA), as in step 1 of module M00024.
2. Prephenate => L-Arogenate. Oxaloacetate + L-Arogenate <=> L-Aspartate + Prephenate (R01731, EC 2.6.1.57). Catalysed by aromatic-amino-acid transaminase: EXN22_15130, EXN22_19715.
3. L-Arogenate => L-Tyrosine. L-Arogenate + NAD+ <=> L-Tyrosine + CO2 + NADH + H+ (R00732, EC 1.3.1.43). Catalysed by cyclohexadieny/prephenate dehydrogenase / 3-phosphoshikimate 1-carboxyvinyltransferase: EXN22_20430.

Citrate cycle, first carbon oxidation, oxaloacetate => 2-oxoglutarate (module M00010, complete in this genome):
1. Oxaloacetate + Acetyl-CoA => Citrate. Citrate + CoA <=> Acetyl-CoA + H2O + Oxaloacetate (R00351, EC 2.3.3.1, 2.3.3.5). Catalysed by citrate synthase: gltA (EXN22_09955); 2-methylcitrate synthase: EXN22_18405.
2. Citrate => Isocitrate. Citrate <=> cis-Aconitate + H2O (R01325, EC 4.2.1.3). Catalysed by aconitate hydratase: acnA (EXN22_19050); aconitate hydratase 2 / 2-methylisocitrate dehydratase: acnB (EXN22_18385). Then: Isocitrate <=> cis-Aconitate + H2O (R01900, EC 4.2.1.3). Catalysed by aconitate hydratase: acnA; aconitate hydratase 2 / 2-methylisocitrate dehydratase: acnB. Alternatively: Citrate <=> Isocitrate (R01324, EC 4.2.1.3). Catalysed by aconitate hydratase: acnA; aconitate hydratase 2 / 2-methylisocitrate dehydratase: acnB.
3. Isocitrate => 2-Oxoglutarate. Isocitrate + NADP+ <=> Oxalosuccinate + NADPH + H+ (R01899, EC 1.1.1.42). Catalysed by isocitrate dehydrogenase: EXN22_11075, EXN22_11080. Then: Oxalosuccinate <=> 2-Oxoglutarate + CO2 (R00268, EC 1.1.1.42). Catalysed by isocitrate dehydrogenase: EXN22_11075, EXN22_11080. Alternatively: Isocitrate + NADP+ <=> 2-Oxoglutarate + CO2 + NADPH + H+ (R00267, EC 1.1.1.42). Catalysed by isocitrate dehydrogenase: EXN22_11075, EXN22_11080.

Proline biosynthesis, glutamate => proline (module M00015, complete in this genome):
1. L-Glutamate => L-Glutamyl 5-phosphate. ATP + L-Glutamate <=> ADP + L-Glutamyl 5-phosphate (R00239, EC 2.7.2.11). Catalysed by glutamate 5-kinase: EXN22_05230.
2. L-Glutamyl 5-phosphate => L-Glutamate 5-semialdehyde. L-Glutamate 5-semialdehyde + Orthophosphate + NADP+ <=> L-Glutamyl 5-phosphate + NADPH + H+ (R03313, EC 1.2.1.41). Catalysed by glutamate-5-semialdehyde dehydrogenase: EXN22_24310.
3. L-Glutamate 5-semialdehyde => (S)-1-Pyrroline-5-carboxylate. L-Glutamate 5-semialdehyde <=> (S)-1-Pyrroline-5-carboxylate + H2O (R03314). Non-enzymatic.
4. (S)-1-Pyrroline-5-carboxylate => L-Proline. L-Proline + NADP+ <=> (S)-1-Pyrroline-5-carboxylate + NADPH + H+ (R01251, EC 1.5.1.2). Catalysed by pyrroline-5-carboxylate reductase: EXN22_02885.

Arginine biosynthesis, ornithine => arginine (module M00844, complete in this genome):
1. Carbamoyl phosphate + L-Ornithine => L-Citrulline. Carbamoyl phosphate + L-Ornithine <=> Orthophosphate + L-Citrulline (R01398, EC 2.1.3.3). Catalysed by ornithine carbamoyltransferase: EXN22_06640, argF (EXN22_21585).
2. L-Citrulline + L-Aspartate => N-(L-Arginino)succinate. ATP + L-Citrulline + L-Aspartate <=> AMP + Diphosphate + N-(L-Arginino)succinate (R01954, EC 6.3.4.5). Catalysed by argininosuccinate synthase: EXN22_21540.
3. N-(L-Arginino)succinate => L-Arginine + Fumarate. N-(L-Arginino)succinate <=> Fumarate + L-Arginine (R01086, EC 4.3.2.1). Catalysed by argininosuccinate lyase: argH (EXN22_00625).

Cysteine biosynthesis, serine => cysteine (module M00021, complete in this genome):
1. L-Serine => O-Acetyl-L-serine. L-Serine + Acetyl-CoA <=> O-Acetyl-L-serine + CoA (R00586, EC 2.3.1.30). Catalysed by serine O-acetyltransferase: EXN22_00215, cysE (EXN22_06035), EXN22_20345.
2. O-Acetyl-L-serine + Hydrogen sulfide => L-Cysteine. O-Acetyl-L-serine + Hydrogen sulfide <=> L-Cysteine + Acetate (R00897, EC 2.5.1.47). Catalysed by cysteine synthase: cysK (EXN22_08310), EXN22_21350.

Cysteine biosynthesis, homocysteine + serine => cysteine (module M00338, complete in this genome):
1. L-Serine + L-Homocysteine => L-Cystathionine. L-Serine + L-Homocysteine <=> L-Cystathionine + H2O (R01290, EC 4.2.1.22). Catalysed by cystathionine beta-synthase: EXN22_08140.
2. L-Cystathionine => L-Cysteine. L-Cystathionine + H2O <=> L-Cysteine + Ammonia + 2-Oxobutanoate (R01001, EC 4.4.1.1). Catalysed by cystathionine gamma-lyase: EXN22_11070.

Methionine biosynthesis, aspartate => homoserine => methionine (module M00017, partly present):
1. L-Aspartate => 4-Phospho-L-aspartate. Reaction R00480 (EXN22_08930), as in step 1 of module M00016.
2. 4-Phospho-L-aspartate => L-Aspartate 4-semialdehyde. Reaction R02291 (asd), as in step 2 of module M00016.
3. L-Aspartate 4-semialdehyde => L-Homoserine. Reaction R01773 (EXN22_07075), as in step 3 of module M00018. Alternatively: Reaction R01775 (EXN22_07075), as in step 3 of module M00018.
4. L-Homoserine => O-Succinyl-L-homoserine. Succinyl-CoA + L-Homoserine <=> CoA + O-Succinyl-L-homoserine (R01777, EC 2.3.1.46). Catalysed by homoserine O-acetyltransferase/O-succinyltransferase: EXN22_02875.
5. O-Succinyl-L-homoserine => L-Cystathionine. Reaction R03260. No gene is listed for this step.
6. From the product of step 3: L-Homoserine => O-Phospho-L-homoserine. Reaction R01771 (thrH, EXN22_01925), as in step 4 of module M00018.
7. O-Phospho-L-homoserine => L-Cystathionine. Reaction R13363. No gene is listed for this step.
8. L-Cystathionine => L-Homocysteine. Reaction R01286. No gene is listed for this step.
9. L-Homocysteine => L-Methionine. 5-Methyltetrahydrofolate + L-Homocysteine <=> Tetrahydrofolate + L-Methionine (R00946, EC 2.1.1.13). Catalysed by 5-methyltetrahydrofolate--homocysteine methyltransferase: metH (EXN22_15365). Alternatively: 5-Methyltetrahydropteroyltri-L-glutamate + L-Homocysteine <=> Tetrahydropteroyltri-L-glutamate + L-Methionine (R04405, EC 2.1.1.14). Catalysed by 5-methyltetrahydropteroyltriglutamate--homocysteine methyltransferase: EXN22_11410, metE (EXN22_21665).

Tyrosine biosynthesis, chorismate => HPP => tyrosine (module M00025, partly present):
1. Chorismate => Prephenate. Reaction R01715 (EXN22_03250, pheA), as in step 1 of module M00024.
2. Prephenate => 3-(4-Hydroxyphenyl)pyruvate. Prephenate + NAD+ <=> 3-(4-Hydroxyphenyl)pyruvate + CO2 + NADH + H+ (R01728, EC 1.3.1.12). Catalysed by cyclohexadieny/prephenate dehydrogenase / 3-phosphoshikimate 1-carboxyvinyltransferase: EXN22_20430.
3. 3-(4-Hydroxyphenyl)pyruvate => L-Tyrosine. L-Tyrosine + 2-Oxoglutarate <=> 3-(4-Hydroxyphenyl)pyruvate + L-Glutamate (R00734, EC 2.6.1.1, 2.6.1.57, 2.6.1.9). Catalysed by aspartate aminotransferase: EXN22_08830; histidinol-phosphate aminotransferase: EXN22_06515; aromatic-amino-acid transaminase: EXN22_15130, EXN22_19715.

Isoleucine biosynthesis, pyruvate => 2-oxobutanoate (module M00535, partly present):
1. Pyruvate => (R)-2-Methylmalate. Reaction R07399. No gene is listed for this step.
2. (R)-2-Methylmalate => 2-Methylmaleate. (R)-2-Methylmalate <=> 2-Methylmaleate + H2O (R03896, EC 4.2.1.35). Catalysed by 3-isopropylmalate/(R)-2-methylmalate dehydratase large subunit: leuC (EXN22_19635); 3-isopropylmalate/(R)-2-methylmalate dehydratase small subunit: leuD (EXN22_19630).
3. 2-Methylmaleate => D-erythro-3-Methylmalate. 2-Methylmaleate + H2O <=> D-erythro-3-Methylmalate (R03898, EC 4.2.1.35). Catalysed by 3-isopropylmalate/(R)-2-methylmalate dehydratase large subunit: leuC; 3-isopropylmalate/(R)-2-methylmalate dehydratase small subunit: leuD.
4. D-erythro-3-Methylmalate => 2-Oxobutanoate. 2-Oxobutanoate + CO2 + NADH + H+ <=> D-erythro-3-Methylmalate + NAD+ (R00994, EC 1.1.1.85). Catalysed by 3-isopropylmalate dehydrogenase: leuB (EXN22_19620).

Further reactions:
N-Acetyl-L-citrulline => L-Citrulline. N-Acetyl-L-citrulline + H2O <=> Acetate + L-Citrulline (R09107, EC 3.5.1.16). Catalysed by acetylornithine deacetylase: EXN22_00335, argE.
L-Threonine => 2-Oxobutanoate. L-Threonine <=> 2-Oxobutanoate + Ammonia (R00996, EC 4.3.1.19). Catalysed by threonine dehydratase: ilvA (EXN22_02585), EXN22_08495, ilvA (EXN22_13415); L-serine/L-threonine ammonia-lyase: EXN22_14240.
L-Methionine => S-Adenosyl-L-methionine. Orthophosphate + Diphosphate + S-Adenosyl-L-methionine <=> ATP + L-Methionine + H2O (R00177, EC 2.5.1.6). Catalysed by S-adenosylmethionine synthetase: EXN22_03650.
S-Adenosyl-L-homocysteine => S-Ribosyl-L-homocysteine. S-Adenosyl-L-homocysteine + H2O <=> S-Ribosyl-L-homocysteine + Adenine (R00194, EC 3.2.2.9). Catalysed by adenosylhomocysteine nucleosidase: EXN22_11490.
D-Fructose 1,6-bisphosphate <=> D-Glyceraldehyde 3-phosphate. D-Fructose 1,6-bisphosphate <=> Glycerone phosphate + D-Glyceraldehyde 3-phosphate (R01068, EC 4.1.2.13). Catalysed by fructose-bisphosphate aldolase, class II: fba (EXN22_03685).
L-Arogenate => L-Phenylalanine. L-Arogenate <=> L-Phenylalanine + H2O + CO2 (R00691, EC 4.2.1.51). Catalysed by chorismate mutase / prephenate dehydratase: pheA.
D-Ribose 5-phosphate => 5-Phospho-alpha-D-ribose 1-diphosphate. ATP + D-Ribose 5-phosphate <=> AMP + 5-Phospho-alpha-D-ribose 1-diphosphate (R01049, EC 2.7.6.1). Catalysed by ribose-phosphate pyrophosphokinase: EXN22_05345.
L-Aspartate 4-semialdehyde => L-2,4-Diaminobutanoate. L-Glutamate + L-Aspartate 4-semialdehyde <=> 2-Oxoglutarate + L-2,4-Diaminobutanoate (R06977, EC 2.6.1.76). Catalysed by diaminobutyrate-2-oxoglutarate transaminase: EXN22_09850.
Pyruvate => Oxaloacetate. ATP + Pyruvate + HCO3- <=> ADP + Orthophosphate + Oxaloacetate (R00344, EC 6.4.1.1). Catalysed by pyruvate carboxylase subunit A: EXN22_01245; pyruvate carboxylase subunit B: oadA (EXN22_01240).
3-Methyl-2-oxobutanoic acid => alpha-Isopropylmalate. alpha-Isopropylmalate + CoA <=> Acetyl-CoA + 3-Methyl-2-oxobutanoic acid + H2O (R01213, EC 2.3.3.13). Catalysed by 2-isopropylmalate synthase: leuA (EXN22_06790).
alpha-Isopropylmalate => (2R,3S)-3-Isopropylmalate. (2R,3S)-3-Isopropylmalate <=> alpha-Isopropylmalate (R10170, EC 4.2.1.33). Catalysed by 3-isopropylmalate/(R)-2-methylmalate dehydratase large subunit: leuC; 3-isopropylmalate/(R)-2-methylmalate dehydratase small subunit: leuD.
(2R,3S)-3-Isopropylmalate => 4-Methyl-2-oxopentanoate. (2R,3S)-3-Isopropylmalate + NAD+ <=> 4-Methyl-2-oxopentanoate + CO2 + NADH + H+ (R10052, EC 1.1.1.85). Catalysed by 3-isopropylmalate dehydrogenase: leuB.
L-Aspartate <=> Oxaloacetate. L-Aspartate + 2-Oxoglutarate <=> Oxaloacetate + L-Glutamate (R00355, EC 2.6.1.1). Catalysed by aspartate aminotransferase: EXN22_08830.
L-Aspartate => L-Asparagine. ATP + L-Aspartate + L-Glutamine + H2O <=> AMP + Diphosphate + L-Asparagine + L-Glutamate (R00578, EC 6.3.5.4). Catalysed by asparagine synthase (glutamine-hydrolysing): EXN22_20530.
L-Glutamate => L-Glutamine. ATP + L-Glutamate + Ammonia <=> ADP + Orthophosphate + L-Glutamine (R00253, EC 6.3.1.2). Catalysed by glutamine synthetase: EXN22_00320, EXN22_00325, EXN22_00950, glnA (EXN22_03255), EXN22_07995, EXN22_08555, EXN22_09035, EXN22_11355, EXN22_13965.
L-Glutamine => L-Glutamate. 2 L-Glutamate + NADP+ <=> L-Glutamine + 2-Oxoglutarate + NADPH + H+ (R00114, EC 1.4.1.13). Catalysed by glutamate synthase (NADPH) large chain: gltB (EXN22_02980); glutamate synthase (NADPH) small chain: EXN22_02985.
L-Threonine <=> Glycine. L-Threonine <=> Glycine + Acetaldehyde (R00751, EC 4.1.2.48). Catalysed by threonine aldolase: EXN22_25655.
Glycine <=> L-Serine. 5,10-Methylenetetrahydrofolate + Glycine + H2O <=> Tetrahydrofolate + L-Serine (R00945, EC 2.1.2.1). Catalysed by glycine hydroxymethyltransferase: EXN22_05140, EXN22_25650.
L-Serine => Pyruvate. L-Serine <=> Pyruvate + Ammonia (R00220, EC 4.3.1.17, 4.3.1.19). Catalysed by L-serine dehydratase: EXN22_06610, EXN22_14945, EXN22_25785; threonine dehydratase: ilvA, EXN22_08495; L-serine/L-threonine ammonia-lyase: EXN22_14240.
L-Ornithine => L-Proline. L-Ornithine <=> L-Proline + Ammonia (R00671, EC 4.3.1.12). Catalysed by ornithine cyclodeaminase: EXN22_10180.
2-Oxoglutarate <=> L-Glutamate. L-Alanine + 2-Oxoglutarate <=> Pyruvate + L-Glutamate (R00258, EC 2.6.1.2). Catalysed by alanine-synthesizing transaminase: EXN22_19975.
(S)-1-Pyrroline-5-carboxylate => L-Proline. L-Proline + NAD+ <=> (S)-1-Pyrroline-5-carboxylate + NADH + H+ (R01248, EC 1.5.1.2). Catalysed by pyrroline-5-carboxylate reductase: EXN22_02885.
O-Phospho-L-serine => L-Cysteine. O-Phospho-L-serine + Hydrogen sulfide <=> L-Cysteine + Orthophosphate (R07274, EC 2.5.1.47). Catalysed by cysteine synthase: cysK, EXN22_21350.
L-Phenylalanine => L-Tyrosine. Tetrahydrobiopterin + L-Phenylalanine + Oxygen <=> Dihydrobiopterin + L-Tyrosine + H2O (R01795, EC 1.14.16.1). Catalysed by phenylalanine-4-hydroxylase: EXN22_08840.
O-Acetyl-L-serine => S-Sulfo-L-cysteine. O-Acetyl-L-serine + Thiosulfate <=> S-Sulfo-L-cysteine + Acetate (R03132, EC 2.5.1.144). Catalysed by S-sulfo-L-cysteine synthase (O-acetyl-L-serine-dependent): cysM (EXN22_20970).
L-Histidinol => L-Histidine. L-Histidinol + 2 NAD+ + H2O <=> L-Histidine + 2 NADH + 2 H+ (R01158, EC 1.1.1.23). Catalysed by histidinol dehydrogenase: hisD.
L-Leucine <=> 4-Methyl-2-oxopentanoate. L-Leucine + 2-Oxoglutarate <=> 4-Methyl-2-oxopentanoate + L-Glutamate (R01090, EC 2.6.1.42). Catalysed by branched-chain amino acid aminotransferase: EXN22_18320.

Modules complete in this genome:
Valine/isoleucine biosynthesis, pyruvate => valine / 2-oxobutanoate => isoleucine (M00019)
Serine biosynthesis, glycerate-3P => serine (M00020)
Cysteine biosynthesis, serine => cysteine (M00021)
Shikimate pathway, phosphoenolpyruvate + erythrose-4P => chorismate (M00022)
Tryptophan biosynthesis, chorismate => tryptophan (M00023)
Phenylalanine biosynthesis, chorismate => phenylpyruvate => phenylalanine (M00024)
Histidine biosynthesis, PRPP => histidine (M00026)
Ornithine biosynthesis, glutamate => ornithine (M00028)
Tyrosine biosynthesis, chorismate => arogenate => tyrosine (M00040)
Cysteine biosynthesis, homocysteine + serine => cysteine (M00338)
Citrate cycle, first carbon oxidation, oxaloacetate => 2-oxoglutarate (M00010)
Glycolysis, core module involving three-carbon compounds (M00002)
PRPP biosynthesis, ribose-5P => PRPP (M00005)
Pentose phosphate pathway, non-oxidative phase, fructose-6P => ribose-5P (M00007)
Proline biosynthesis, glutamate => proline (M00015)
Lysine biosynthesis, succinyl-DAP pathway, aspartate => lysine (M00016)
Threonine biosynthesis, aspartate => homoserine => threonine (M00018)
Isoleucine biosynthesis, threonine => 2-oxobutanoate => isoleucine (M00570)
Leucine biosynthesis, 2-oxoisovalerate => 2-oxoisocaproate (M00432)
Arginine biosynthesis, ornithine => arginine (M00844)
